One subsystem of 1284663.3 (emmamglass/Bacterial_Pathogens_GENRE_Database), a genome-scale metabolic model of Lactiplantibacillus plantarum ZJ316: 5 reactions and 2 genes.
The model file names no subsystems; reactions are grouped by the subsystem or pathway that their identifiers have in BiGG, VMH, KEGG or MetaCyc, so a group may be only a fragment of its pathway.
Identifiers like lpl:lp_3263 are KEGG genes, often of other species, which seem to stand in for this genome's matching genes.

1. Prephytoene-Diphosphate Synthase, EC 2.5.1.32, 2.5.1.99
   2 Geranylgeranyl diphosphate -> PPi + H+ + Prephytoene diphosphate  (cytosol)
   Genes: lpl:lp_3263

2. Prephytoene-Diphosphate Synthase, EC 2.5.1.32
   Prephytoene diphosphate <-> 15-cis-Phytoene + PPi + H+  (cytosol)
   Genes: lpl:lp_3263

3. 15-cis-phytoene:acceptor oxidoreductase, EC 1.3.99.28, 1.3.99.29, 1.3.99.30
   15-cis-Phytoene + A <-> Phytofluene + AH2  (cytosol)
   Genes: lpt:zj316_3091

4. Neurosporene, hydrogen-donor:oxygen oxidoreductase, EC 1.3.5.6, 1.3.99.26, 1.3.99.30
   Neurosporene + O2 + AH2 <-> Lycopene + 2 H2O + A  (cytosol)
   Genes: lpt:zj316_3091

5. PSase, EC 2.5.1.32
   Prephytoene diphosphate <-> Phytoene + PPi + H+  (cytosol)
   Genes: lpl:lp_3263

Genes: lpl:lp_3263, lpt:zj316_3091

Subsystem: Carotenoid biosynthesis